Gut microbiome atlas model msp_0020: Glycolysis / Gluconeogenesis
Organism: [Clostridium] clostridioforme 1 (metagenomic species pangenome msp_0020)
21 reactions.
The model file names no subsystems; reactions are grouped by the subsystem or pathway that their identifiers have in BiGG, VMH, KEGG or MetaCyc, so a group may be only a fragment of its pathway.

1. ATP:oxaloacetate carboxy-lyase (transphosphorylating) (rxn00247), EC 4.1.1.49
   ATP + Oxaloacetate + H+ => ADP + CO2 + Phosphoenolpyruvate  (cytosol)

2. ATP:pyruvate O2-phosphotransferase (rxn00148), EC 2.7.1.40
   ADP + Phosphoenolpyruvate => ATP + Pyruvate  (cytosol)

3. pyruvate:thiamin diphosphate acetaldehydetransferase (rxn00011), EC 1.2.4.1, 2.2.1.6, 4.1.1.1
   Pyruvate + TPP + H+ => CO2 + 2-Hydroxyethyl-ThPP  (cytosol)

4. (S)-Lactate:NAD+ oxidoreductase (rxn00499), EC 1.1.1.27
   NADH + Pyruvate + H+ => NAD + L-Lactate  (cytosol)

5. pyruvate:ferredoxin 2-oxidoreductase (CoA-acetylating) (rxn13974), EC 1.2.7.1
   CoA + Pyruvate + 2 Oxidizedferredoxin => CO2 + Acetyl-CoA + 2 H+ + 2 Reducedferredoxin  (cytosol)

6. 2-Phospho-D-glycerate hydro-lyase (rxn00459), EC 4.2.1.11
   2-Phospho-D-glycerate <=> H2O + Phosphoenolpyruvate  (cytosol)

7. Ethanol:NAD+ oxidoreductase (rxn00543), EC 1.1.1.1, 1.1.1.71
   NAD + Ethanol <=> NADH + H+ + Acetaldehyde  (cytosol)

8. Acetaldehyde:NAD+ oxidoreductase (rxn00506), EC 1.2.1.3, 1.2.1.5
   H2O + NAD + Acetaldehyde => NADH + Acetate + 2 H+  (cytosol)

9. alpha-D-Glucose 1-phosphate 1,6-phosphomutase (rxn00704), EC 5.4.2.2, 5.4.2.5
   Glucose-1-phosphate <=> D-glucose-6-phosphate  (cytosol)

10. alpha-D-Glucose 6-phosphate ketol-isomerase (rxn01977), EC 5.1.3.15, 5.3.1.9
   D-glucose-6-phosphate <=> beta-D-Glucose 6-phosphate  (cytosol)

11. beta-D-Glucose 6-phosphate ketol-isomerase (rxn02380), EC 5.3.1.9
   beta-D-Glucose 6-phosphate <=> D-fructose-6-phosphate  (cytosol)

12. D-Glyceraldehyde-3-phosphate ketol-isomerase (rxn00747), EC 5.3.1.1
   Glyceraldehyde3-phosphate <=> Glycerone-phosphate  (cytosol)

13. ATP:3-phospho-D-glycerate 1-phosphotransferase (rxn01100), EC 2.7.2.3
   ADP + 1,3-Bisphospho-D-glycerate => ATP + H+ + 3-Phosphoglycerate  (cytosol)

14. 2-Phospho-D-glycerate 2,3-phosphomutase (rxn01106), EC 5.4.2.1, 5.4.2.4
   2-Phospho-D-glycerate <=> 3-Phosphoglycerate  (cytosol)

15. alpha-D-Glucose 1-epimerase (rxn01171), EC 5.1.3.3
   D-Glucose <=> beta-D-Glucose  (cytosol)

16. ATP:D-glucose 6-phosphotransferase (rxn01169), EC 2.7.1.1, 2.7.1.2
   ATP + beta-D-Glucose => ADP + beta-D-Glucose 6-phosphate  (cytosol)

17. Protein-N(pai)-phosphohistidine:sugar N(pai)-phosphotransferase (rxn06231), EC 2.7.1.69
   D-Glucose + H+ + Protein N-pros-phosphohistidine => D-glucose-6-phosphate + Protein histidine  (cytosol)

18. Protein-N(pai)-phosphohistidine:sugar N(pai)-phosphotransferase (rxn06678), EC 2.7.1.69
   H+ + Salicin + Protein N-pros-phosphohistidine => Salicin-6P + Protein histidine  (cytosol)

19. Salicin 6-phosphate glucohydrolase (rxn03482), EC 3.2.1.86
   H2O + Salicin-6P => beta-D-Glucose 6-phosphate + Saligenin  (cytosol)

20. Protein-N(pai)-phosphohistidine:sugar N(pai)-phosphotransferase (rxn06860), EC 2.7.1.69
   H+ + Ursin + Protein N-pros-phosphohistidine => Arbutin-6P + Protein histidine  (cytosol)

21. Arbutin 6-phosphate glucohydrolase (rxn03481), EC 3.2.1.86
   H2O + Arbutin-6P => Quinol + beta-D-Glucose 6-phosphate  (cytosol)